A KEGG organism pathway
Organism: Chryseobacterium sp. (Prokaryotes > Bacteria > Bacteroidota > Chryseobacterium)
The steps and any description are KEGG's general ones. This genome's genes are matched to them by orthology.

Reactions:
  Chloroacetaldehyde => Chloroacetic acid. Chloroacetaldehyde + NAD+ + H2O <=> Chloroacetic acid + NADH + H+ (R05286, EC 1.2.1.3). Catalysed by aldehyde dehydrogenase (NAD+): F7R58_06305.
  trans-3-Chloroallyl aldehyde => trans-3-Chloroacrylic acid. trans-3-Chloroallyl aldehyde + H2O <=> trans-3-Chloroacrylic acid + 2 H+ (R05237, EC 1.2.1.3). Catalysed by aldehyde dehydrogenase (NAD+): F7R58_06305.
  cis-3-Chloroallyl aldehyde => cis-3-Chloroacrylic acid. cis-3-Chloroallyl aldehyde + H2O <=> cis-3-Chloroacrylic acid + 2 H+ (R05238, EC 1.2.1.3). Catalysed by aldehyde dehydrogenase (NAD+): F7R58_06305.

Compounds on the reference map, across all species:
CO2; Acetyl-CoA; Glyoxylate; Formate; Formaldehyde; Acetaldehyde; Glycolate; Oxalate; 3-Oxopropanoate; CO; Ethylene glycol; Acetylene; Dichloromethane; Ethylene; Ethylene oxide; trans-1,3-Dichloropropene; cis-1,3-Dichloropropene; trans-3-Chloro-2-propene-1-ol; cis-3-Chloro-2-propene-1-ol; trans-3-Chloroallyl aldehyde; trans-3-Chloroacrylic acid; cis-3-Chloroacrylic acid; 1,2-Dichloroethane; 2-Chloroethanol; Chloroacetaldehyde; Chloroacetic acid; Tetrachloroethene; Trichloroethene; trans-1,2-Dichloroethene; cis-1,2-Dichloroethene; Vinyl chloride; Trichloroethanol; TCE epoxide; Dichloroacetate; Trichloroacetate; Chloral; cis-3-Chloroallyl aldehyde; 1,1,1-Trichloroethane; 1,1-Dichloroethane; Chloroethane; Chloroethylene oxide; 2-Hydroxyethyl-CoM; 2-Chloro-2-hydroxyethyl-CoM

The pathway described above: Chloroalkane and chloroalkene degradation - Chryseobacterium sp.
KEGG pathway chra00625
Class: Metabolism > Xenobiotics biodegradation and metabolism

Related pathways:
  Pyruvate metabolism; Glyoxylate and dicarboxylate metabolism; Methane metabolism
